Biosynthesis of nucleotide sugars - Bacteroides pectinophilus
KEGG pathway bpen01250
Organism: Bacteroides pectinophilus (Prokaryotes > Bacteria > Clostridia > unclassified Eubacteriales)
Derived from the reference map by orthology, which does not show that the pathway is active here.
Class: Pathway map

## ADP-LDmanHep biosynthesis, sedoheptulose-7P => ADP-LDmanHep (module M00064, complete in this genome)
Step 1: Sedoheptulose 7-phosphate <=> D-glycero-beta-D-manno-Heptose 7-phosphate (R05645, EC 5.3.1.28). Catalysed by D-sedoheptulose 7-phosphate isomerase: NQ488_00400, NQ488_00445.
Step 2: D-glycero-beta-D-manno-Heptose 7-phosphate => D-glycero-beta-D-manno-Heptose 1,7-bisphosphate. ATP + D-glycero-beta-D-manno-Heptose 7-phosphate <=> ADP + D-glycero-beta-D-manno-Heptose 1,7-bisphosphate (R05646, EC 2.7.1.167). Catalysed by D-beta-D-heptose 7-phosphate kinase / D-beta-D-heptose 1-phosphate adenosyltransferase: rfaE2 (NQ488_00685).
Step 3: D-glycero-beta-D-manno-Heptose 1,7-bisphosphate => D-glycero-beta-D-manno-Heptose 1-phosphate. D-glycero-beta-D-manno-Heptose 1,7-bisphosphate + H2O <=> D-glycero-beta-D-manno-Heptose 1-phosphate + Orthophosphate (R05647, EC 3.1.3.82). Catalysed by D-glycero-D-manno-heptose 1,7-bisphosphate phosphatase: NQ488_00450.
Step 4: D-glycero-beta-D-manno-Heptose 1-phosphate => ADP-D-glycero-beta-D-manno-heptose. ATP + D-glycero-beta-D-manno-Heptose 1-phosphate <=> Diphosphate + ADP-D-glycero-beta-D-manno-heptose (R05644, EC 2.7.7.70). Catalysed by D-beta-D-heptose 7-phosphate kinase / D-beta-D-heptose 1-phosphate adenosyltransferase: rfaE2.
Step 5: ADP-D-glycero-beta-D-manno-heptose <=> ADP-L-glycero-beta-D-manno-heptose (R05176, EC 5.1.3.20). Catalysed by ADP-L-glycero-D-manno-heptose 6-epimerase: rfaD (NQ488_00695).

## dTDP-L-Rha biosynthesis, Glc-1P => dTDP-L-Rha (module M00793, complete in this genome)
Step 1: D-Glucose 1-phosphate => dTDP-glucose. dTTP + D-Glucose 1-phosphate <=> Diphosphate + dTDP-glucose (R02328, EC 2.7.7.24). Catalysed by glucose-1-phosphate thymidylyltransferase: rfbA (NQ488_00195).
Step 2: dTDP-glucose => dTDP-4-oxo-6-deoxy-D-glucose. dTDP-glucose <=> dTDP-4-oxo-6-deoxy-D-glucose + H2O (R06513, EC 4.2.1.46). Catalysed by dTDP-glucose 4,6-dehydratase: rfbB (NQ488_00200).
Step 3: dTDP-4-oxo-6-deoxy-D-glucose <=> dTDP-4-dehydro-beta-L-rhamnose (R06514, EC 5.1.3.13). Catalysed by dTDP-4-dehydrorhamnose 3,5-epimerase: rfbC (NQ488_00210).
Step 4: dTDP-4-dehydro-beta-L-rhamnose => dTDP-L-rhamnose. dTDP-L-rhamnose + NADP+ <=> dTDP-4-dehydro-beta-L-rhamnose + NADPH + H+ (R02777, EC 1.1.1.133). Catalysed by dTDP-4-dehydrorhamnose reductase: rfbD (NQ488_00205).

## UDP-L-FucNAc biosynthesis, UDP-GlcNAc => UDP-L-FucNAc (module M00923, complete in this genome)
Step 1: UDP-N-acetyl-alpha-D-glucosamine => UDP-2-acetamido-2,6-dideoxy-beta-L-arabino-hexos-4-ulose. UDP-N-acetyl-alpha-D-glucosamine <=> UDP-2-acetamido-2,6-dideoxy-beta-L-arabino-hexos-4-ulose + H2O (R09697, EC 4.2.1.115). Catalysed by UDP-N-acetylglucosamine 4,6-dehydratase: NQ488_00575.
Step 2: UDP-2-acetamido-2,6-dideoxy-beta-L-arabino-hexos-4-ulose <=> UDP-2-acetamido-2,6-dideoxy-beta-L-lyxo-4-hexulose (R12553, EC 1.1.1.367). Catalysed by UDP-2-acetamido-2,6-beta-L-arabino-hexul-4-ose reductase: NQ488_00585.
Step 3: UDP-2-acetamido-2,6-dideoxy-beta-L-lyxo-4-hexulose => UDP-2-acetamido-2,6-dideoxy-beta-L-talose. UDP-2-acetamido-2,6-dideoxy-beta-L-lyxo-4-hexulose + NADPH + H+ <=> UDP-2-acetamido-2,6-dideoxy-beta-L-talose + NADP+ (R12552, EC 1.1.1.367). Catalysed by UDP-2-acetamido-2,6-beta-L-arabino-hexul-4-ose reductase: NQ488_00585.
Step 4: UDP-2-acetamido-2,6-dideoxy-beta-L-talose <=> UDP-N-acetyl-beta-L-fucosamine (R10676, EC 5.1.3.28). Catalysed by UDP-N-acetyl-L-fucosamine synthase: wecB (NQ488_00590).

## GDP-D-Rha biosynthesis, GDP-Man => GDP-D-Rha (module M01018, complete in this genome)
Step 1: GDP-mannose => GDP-4-dehydro-6-deoxy-D-mannose. GDP-mannose <=> GDP-4-dehydro-6-deoxy-D-mannose + H2O (R00888, EC 4.2.1.47). Catalysed by GDPmannose 4,6-dehydratase: gmd (NQ488_00270).
Step 2: GDP-4-dehydro-6-deoxy-D-mannose => GDP-6-deoxy-D-mannose. GDP-6-deoxy-D-mannose + NAD+ <=> GDP-4-dehydro-6-deoxy-D-mannose + NADH + H+ (R03397, EC 1.1.1.281). Catalysed by GDP-4-dehydro-6-deoxy-D-mannose reductase: NQ488_00275. Alternatively: GDP-6-deoxy-D-mannose + NADP+ <=> GDP-4-dehydro-6-deoxy-D-mannose + NADPH + H+ (R03399, EC 1.1.1.281). Catalysed by GDP-4-dehydro-6-deoxy-D-mannose reductase: NQ488_00275.

## UDP-Galf biosynthesis, UDP-Glc => UDP-Galf (module M01004, complete in this genome)
Step 1: UDP-glucose <=> UDP-alpha-D-galactose (R00291, EC 5.1.3.2). Catalysed by UDP-glucose 4-epimerase: NQ488_00440, galE (NQ488_12995).
Step 2: UDP-alpha-D-galactose <=> UDP-alpha-D-galactofuranose (R00505, EC 5.4.99.9). Catalysed by UDP-galactopyranose mutase: glf (NQ488_00510).

## UDP-MurNAc biosynthesis, Fru-6P => UDP-MurNAc (module M00995, partly present)
Step 1: D-Fructose 6-phosphate => D-Glucosamine 6-phosphate. L-Glutamine + D-Fructose 6-phosphate <=> L-Glutamate + D-Glucosamine 6-phosphate (R00768, EC 2.6.1.16). Catalysed by glutamine---fructose-6-phosphate transaminase (isomerizing): glmS (NQ488_09120).
Step 2: D-Glucosamine 6-phosphate => alpha-D-Glucosamine 1-phosphate. alpha-D-Glucosamine 1-phosphate <=> D-Glucosamine 6-phosphate (R02060, EC 5.4.2.10). Catalysed by phosphoglucosamine mutase: glmM (NQ488_13455).
Step 3: alpha-D-Glucosamine 1-phosphate => N-Acetyl-alpha-D-glucosamine 1-phosphate. Acetyl-CoA + alpha-D-Glucosamine 1-phosphate <=> CoA + N-Acetyl-alpha-D-glucosamine 1-phosphate (R05332, EC 2.3.1.157). Catalysed by glucosamine-1-phosphate N-acetyltransferase: NQ488_09115.
Step 4: N-Acetyl-alpha-D-glucosamine 1-phosphate => UDP-N-acetyl-alpha-D-glucosamine. Reaction R00416. No gene is listed for this step.
Step 5: UDP-N-acetyl-alpha-D-glucosamine => UDP-N-acetyl-3-(1-carboxyvinyl)-D-glucosamine. Phosphoenolpyruvate + UDP-N-acetyl-alpha-D-glucosamine <=> UDP-N-acetyl-3-(1-carboxyvinyl)-D-glucosamine + Orthophosphate (R00660, EC 2.5.1.7). Catalysed by UDP-N-acetylglucosamine 1-carboxyvinyltransferase: murA (NQ488_09165), NQ488_14070.
Step 6: UDP-N-acetyl-3-(1-carboxyvinyl)-D-glucosamine => UDP-N-acetylmuramate. UDP-N-acetylmuramate + NAD+ <=> UDP-N-acetyl-3-(1-carboxyvinyl)-D-glucosamine + NADH + H+ (R03191, EC 1.3.1.98). Catalysed by UDP-N-acetylmuramate dehydrogenase: murB (NQ488_03265). Alternatively: UDP-N-acetylmuramate + NADP+ <=> UDP-N-acetyl-3-(1-carboxyvinyl)-D-glucosamine + NADPH + H+ (R03192, EC 1.3.1.98). Catalysed by UDP-N-acetylmuramate dehydrogenase: murB.

## CDP-Abe biosynthesis, Glc-1P => CDP-Abe (module M01030, partly present)
Step 1: D-Glucose 1-phosphate => CDP-glucose. CTP + D-Glucose 1-phosphate <=> Diphosphate + CDP-glucose (R00956, EC 2.7.7.33). Catalysed by glucose-1-phosphate cytidylyltransferase: rfbF (NQ488_00800).
Step 2: CDP-glucose => CDP-4-dehydro-6-deoxy-D-glucose. CDP-glucose <=> CDP-4-dehydro-6-deoxy-D-glucose + H2O (R02426, EC 4.2.1.45). Catalysed by CDP-glucose 4,6-dehydratase: rfbG (NQ488_00805).
Step 3: CDP-4-dehydro-6-deoxy-D-glucose => CDP-4-dehydro-3,6-dideoxy-D-glucose. CDP-4-dehydro-3,6-dideoxy-D-glucose + NAD+ + H2O <=> CDP-4-dehydro-6-deoxy-D-glucose + NADH + H+ (R03391, EC 1.17.1.1). Catalysed by CDP-4-dehydro-6-deoxyglucose reductase, E1: rfbH (NQ488_00810). Alternatively: CDP-4-dehydro-3,6-dideoxy-D-glucose + NADP+ + H2O <=> CDP-4-dehydro-6-deoxy-D-glucose + NADPH + H+ (R03392, EC 1.17.1.1). Catalysed by CDP-4-dehydro-6-deoxyglucose reductase, E1: rfbH.
Step 4: CDP-4-dehydro-3,6-dideoxy-D-glucose => CDP-abequose. Reaction R08711. No gene is listed for this step.

## CMP-Pse5Ac7Ac biosynthesis, UDP-GlcNAc => CMP-Pse5Ac7Ac (module M01007, partly present)
Step 1: UDP-N-acetyl-alpha-D-glucosamine => UDP-2-acetamido-2,6-dideoxy-beta-L-arabino-hexos-4-ulose. Reaction R09697 (NQ488_00575), as in step 1 of module M00923.
Step 2: UDP-2-acetamido-2,6-dideoxy-beta-L-arabino-hexos-4-ulose => UDP-4-amino-4,6-dideoxy-N-acetyl-beta-L-altrosamine. Reaction R09825. No gene is listed for this step.
Step 3: UDP-4-amino-4,6-dideoxy-N-acetyl-beta-L-altrosamine => UDP-2,4-bis(acetamido)-2,4,6-trideoxy-beta-L-altropyranose. Reaction R09842. No gene is listed for this step.
Step 4: UDP-2,4-bis(acetamido)-2,4,6-trideoxy-beta-L-altropyranose => 2,4-Bis(acetamido)-2,4,6-trideoxy-beta-L-altropyranose. Reaction R09834. No gene is listed for this step.
Step 5: 2,4-Bis(acetamido)-2,4,6-trideoxy-beta-L-altropyranose => Pseudaminic acid. 2,4-Bis(acetamido)-2,4,6-trideoxy-beta-L-altropyranose + Phosphoenolpyruvate + H2O <=> Pseudaminic acid + Orthophosphate (R09841, EC 2.5.1.97). Catalysed by pseudaminic acid synthase: pseI (NQ488_12705).
Step 6: Pseudaminic acid => CMP-pseudaminic acid. Pseudaminic acid + CTP <=> CMP-pseudaminic acid + Diphosphate (R09843, EC 2.7.7.81). Catalysed by pseudaminic acid cytidylyltransferase: pseF (NQ488_12710).

## UDP-Glc biosynthesis, Glc => UDP-Glc (module M00549, partly present)
Step 1: alpha-D-Glucose => alpha-D-Glucose 6-phosphate. ATP + alpha-D-Glucose <=> ADP + alpha-D-Glucose 6-phosphate (R01786, EC 2.7.1.2). Catalysed by glucokinase: NQ488_03260.
Step 2: alpha-D-Glucose 6-phosphate => D-Glucose 1-phosphate. D-Glucose 1-phosphate <=> alpha-D-Glucose 6-phosphate (R00959, EC 5.4.2.2). Catalysed by phosphoglucomutase: NQ488_02915.
Step 3: D-Glucose 1-phosphate => UDP-glucose. Reaction R00289. No gene is listed for this step.

## GDP-DDmanHep biosynthesis, sedoheptulose-7P => GDP-DDmanHep (module M01028, partly present)
Step 1: Sedoheptulose 7-phosphate <=> D-glycero-alpha-D-manno-Heptose 7-phosphate (R09769, EC 5.3.1.28). Catalysed by D-sedoheptulose 7-phosphate isomerase: NQ488_00400, NQ488_00445.
Step 2: D-glycero-alpha-D-manno-Heptose 7-phosphate => D-glycero-alpha-D-manno-Heptose 1,7-bisphosphate. Reaction R09770. No gene is listed for this step.
Step 3: D-glycero-alpha-D-manno-Heptose 1,7-bisphosphate => D-glycero-alpha-D-manno-Heptose 1-phosphate. D-glycero-alpha-D-manno-Heptose 1,7-bisphosphate + H2O <=> D-glycero-alpha-D-manno-Heptose 1-phosphate + Orthophosphate (R09771, EC 3.1.3.83). Catalysed by D-glycero-D-manno-heptose 1,7-bisphosphate phosphatase: NQ488_00450.
Step 4: D-glycero-alpha-D-manno-Heptose 1-phosphate => GDP-D-glycero-alpha-D-manno-heptose. Reaction R09772. No gene is listed for this step.

## Further reactions
  D-Mannose 1-phosphate => GDP-mannose. GTP + D-Mannose 1-phosphate <=> Diphosphate + GDP-mannose (R00885, EC 2.7.7.13). Catalysed by mannose-1-phosphate guanylyltransferase: NQ488_00265.
  3-Deoxy-D-manno-octulosonate 8-phosphate => 3-Deoxy-D-manno-octulosonate. 3-Deoxy-D-manno-octulosonate 8-phosphate + H2O <=> 3-Deoxy-D-manno-octulosonate + Orthophosphate (R03350, EC 3.1.3.45). Catalysed by 3-deoxy-D-manno-octulosonate 8-phosphate phosphatase (KDO 8-P phosphatase): NQ488_07130.
  dTDP-4-oxo-6-deoxy-D-glucose => dTDP-4-amino-4,6-dideoxy-D-galactose. dTDP-4-amino-4,6-dideoxy-D-galactose + 2-Oxoglutarate <=> dTDP-4-oxo-6-deoxy-D-glucose + L-Glutamate (R04438, EC 2.6.1.59). Catalysed by dTDP-4-amino-4,6-dideoxygalactose transaminase: rffA (NQ488_12690).
  UDP-2-acetamido-4-dehydro-2,6-dideoxyglucose => UDP-2-acetamido-4-amino-2,4,6-trideoxy-D-galactose. UDP-2-acetamido-4-dehydro-2,6-dideoxyglucose + L-Glutamate <=> UDP-2-acetamido-4-amino-2,4,6-trideoxy-D-galactose + 2-Oxoglutarate (R13442, EC 2.6.1.-). Catalysed by UDP-4-amino-4,6-dideoxy-N-acetyl-beta-L-altrosamine / UDP-2-acetamido-4-dehydro-2,6-dideoxyglucose transaminase: NQ488_13975.
  UDP-glucose => UDP-glucuronate. UDP-glucose + H2O + 2 NAD+ <=> UDP-glucuronate + 2 NADH + 2 H+ (R00286, EC 1.1.1.22). Catalysed by UDPglucose 6-dehydrogenase: NQ488_00465.
  GDP-4-dehydro-6-deoxy-D-mannose => GDP-L-fucose. GDP-L-fucose + NADP+ <=> GDP-4-dehydro-6-deoxy-D-mannose + NADPH + H+ (R05692, EC 1.1.1.271). Catalysed by GDP-L-fucose synthase: NQ488_00770.
  UDP-N-acetyl-alpha-D-glucosamine <=> UDP-N-acetyl-D-mannosamine (R00420, EC 5.1.3.14). Catalysed by UDP-N-acetylglucosamine 2-epimerase (non-hydrolysing): wecB (NQ488_09055).
  D-Glucose 1-phosphate => ADP-glucose. ATP + D-Glucose 1-phosphate <=> Diphosphate + ADP-glucose (R00948, EC 2.7.7.27). Catalysed by glucose-1-phosphate adenylyltransferase: NQ488_00875, glgD (NQ488_00880).
  alpha-D-Glucose 6-phosphate <=> D-Fructose 6-phosphate (R13199, EC 5.3.1.9). Catalysed by glucose-6-phosphate isomerase: NQ488_13220.
  UDP-L-arabinose <=> UDP-L-arabinofuranose (R09009, EC 5.4.99.9). Catalysed by UDP-galactopyranose mutase: glf.

## Modules complete in this genome
  ADP-LDmanHep biosynthesis, sedoheptulose-7P => ADP-LDmanHep (M00064)
  dTDP-L-Rha biosynthesis, Glc-1P => dTDP-L-Rha (M00793)
  UDP-L-FucNAc biosynthesis, UDP-GlcNAc => UDP-L-FucNAc (M00923)
  GDP-L-Fuc biosynthesis, GDP-Man => GDP-L-Fuc (M01016)
  UDP-Galf biosynthesis, UDP-Glc => UDP-Galf (M01004)
  GDP-D-Rha biosynthesis, GDP-Man => GDP-D-Rha (M01018)
